Path2Models BMID000000140824: Penicillin and cephalosporin biosynthesis
Organism: Bacillus thuringiensis (strain Al Hakam)
2 reactions and 4 genes.
The model assigns no subsystems; reactions are grouped by the KEGG pathway of their KEGG reaction, so a group may be only a fragment of its pathway. Arrows are two-way because the pipeline did not curate directions.

- H2O + penicillin <-> 6-aminopenicillanic acid zwitterion + fatty acid anion in the intracellular. Penicillin amidohydrolase (EC 3.5.1.11), encoded by BALH_2953. KEGG R02170.
- H2O + penicillin <-> penicilloic acid in the intracellular. Penicillin hydrolase (EC 3.5.2.6), encoded by BALH_0439 or BALH_2254 or BALH_3094. KEGG R06363.